One subsystem of 1101_or_mb1_mdr_rdr_dp_mb2_lib_bz_fix (JorgeAEP/JorgeEspejel_MasterThesis), a genome-scale metabolic model of an organism or community that the file does not name: 9 reactions and 11 genes.
The model file names no subsystems; reactions are grouped by the subsystem or pathway that their identifiers have in BiGG, VMH, KEGG or MetaCyc, so a group may be only a fragment of its pathway.

- 4-Hydroxybenzoate + H+ + NADPH + O2 → 3,4-Dihydroxybenzoate + H2O + NADP+ in the cytosol. 4 hydroxybenzoate NADPHoxygen oxidoreductase  3 hydroxylating (EC 1.14.13.2, 1.14.13.33), encoded by HAOEBK_02143.
- 3,4-Dihydroxybenzoate + O2 → Cis,cis-Butadiene-1,2,4-tricarboxylate + 2 H+ in the cytosol. Protocatechuate 3 4 dioxygenase (EC 1.13.11.3), encoded by HAOEBK_02148 and HAOEBK_02149.
- H+ + Cis,cis-Butadiene-1,2,4-tricarboxylate → 4-Carboxymuconolactone in the cytosol. 3 carboxy cis cis muconate cycloisomerase (EC 5.5.1.2), encoded by HAOEBK_02150.
- H+ + 4-Carboxymuconolactone → CO2 + 5-Oxo-4,5-dihydrofuran-2-acetate in the cytosol. 4-CARBOXYMUCONOLACTONE-DECARBOXYLASE-RXN (EC 4.1.1.44), encoded by HAOEBK_02147.
- 5-Oxo-4,5-dihydrofuran-2-acetate + H2O → 3-Oxoadipate + H+ in the cytosol. 3-oxoadipate enol-lactone hydrolase (EC 3.1.1.24), encoded by HAOEBK_02146.
- 3-Oxoadipate + Succinyl-CoA → 3-Oxoadipyl-CoA + Succinate in the cytosol. 3-oxoadipate CoA-transferase (EC 2.8.3.6), encoded by HAOEBK_02138 and HAOEBK_02139.
- 3-Dehydroshikimate → 3,4-Dihydroxybenzoate + H2O in the cytosol. Dehydroshikimate dehydratase (EC 4.2.1.118), encoded by HAOEBK_01883.
- H2O + NAD+ + Vanillin → 2 H+ + NADH + Vanillate in the cytosol. VanillinNAD oxidoreductase (EC 1.2.1.67), encoded by HAOEBK_02162.
- H+ + NADH + O2 + Vanillate → 3,4-Dihydroxybenzoate + Formaldehyde + H2O + NAD+ in the cytosol. Vanillateoxygen oxidoreductase  demethylating (EC 1.14.13.82), encoded by HAOEBK_01278.

Genes: HAOEBK_02138, HAOEBK_02139, HAOEBK_02147, HAOEBK_02143, HAOEBK_01883, HAOEBK_02150, HAOEBK_02146, HAOEBK_02148, HAOEBK_02149, HAOEBK_02162, HAOEBK_01278

Subsystem: Aromatic Compounds Degradation, B Ketoadipate pathway